One subsystem of 1367477.3 (emmamglass/ProbioticsAndWomensHealth), a genome-scale metabolic model of Bacillus infantis NRRL B-14911: 14 reactions and 26 genes.
The model file names no subsystems; reactions are grouped by the subsystem or pathway that their identifiers have in BiGG, VMH, KEGG or MetaCyc, so a group may be only a fragment of its pathway.
The model names genes by KEGG entries, such as bif:N288_22440. These are probably homologs, not this organism's own genes.

reaction | equation | compartment | EC | gene rule | PMID
D-mannonate hydro-lyase | D-Mannonate → H2O + 2-keto-3-deoxygluconate | cytosol | 4.2.1.8 | bif:N288_22440 or bif:N288_24890 | -
2-Dehydro-3-deoxy-D-gluconate:NAD+ 5-oxidoreductase | 2-keto-3-deoxygluconate + NAD ⇌ 2,5-Diketo-3-deoxy-D-gluconate + NADH + H+ | cytosol | 1.1.1.125, 1.1.1.127 | sde:Sde_1283 or bif:N288_10810 or ssif:AL483_12155 or afg:AFULGI_00013060 | -
5-Dehydro-4-deoxy-D-glucuronate ketol-isomerase | 5-Dehydro-4-deoxy-D-glucuronate ⇌ 2,5-Diketo-3-deoxy-D-gluconate | cytosol | 5.3.1.17 | bif:N288_10805 | -
D-glucuronate aldose-ketose-isomerase | beta-D-Glucuronic acid ⇌ D-Fructuronate | cytosol | 5.3.1.12 | bif:N288_10775 | -
D-Galacturonate aldose-ketose-isomerase | galacturonate ⇌ D-Tagaturonate | cytosol | 5.3.1.12 | bif:N288_10775 | -
D-Altronate:NAD+ 3-oxidoreductase | D-Altronate + NAD ⇌ NADH + H+ + D-Tagaturonate | cytosol | 1.1.1.58 | sbu:SpiBuddy_3010 or bif:N288_10785 | -
2,5-dioxopentanoate:NADP+ 5-oxidoreductase | 2,5-Dioxopentanoate + H2O + NADP ⇌ NADPH + 2-Oxoglutarate + 2 H+ | cytosol | 1.2.1.26, 1.2.1.3 | bif:N288_02875 or bif:N288_12280 or bif:N288_14955 or bif:N288_04285 or bif:N288_11990 or htu:Htur_4209 | -
Ribulose Phosphate 3 Epimerase | L-ribulose-5-phosphate ⇌ L-Xylulose 5-phosphate | cytosol | 5.-.-.-, 5.1.3.1, 5.1.3.22 | src:M271_39285 or ttm:Tthe_2393 | -
GALU | UTP + Glucose-1-phosphate ⇌ PPi + UDP-glucose | cytosol | 2.7.7.9 | bif:N288_24270 or bif:N288_12825 or bif:N288_13690 | -
D-Altronate Hydro-Lyase (2-Dehydro-3-Deoxy-D-Gluconate-Forming) | D-Altronate → H2O + 2-keto-3-deoxygluconate | cytosol | 4.2.1.7 | bif:N288_10790 | -
D-xylose aldose-ketose-isomerase | alpha-D-Xylose ⇌ D-Lyxulose | cytosol | 5.3.1.5 | bif:N288_04900 | -
Xylulokinase | D-Lyxulose + ATP ⇌ ADP + H+ + D-Xylulose5-phosphate | cytosol | 2.7.1.17 | bif:N288_04905 | -
2,3-cis-polyol(DPN) dehydrogenase (C3-5) | Xylitol + NAD ⇌ NADH + H+ + D-Lyxulose | cytosol | 1.1.1.9 | cow:Calow_1757 | -
D-Xylonolactone lactonohydrolase | D-Xylonolactone + H2O ⇌ D-Xylonate + H+ | cytosol | 3.1.1.68 | pbh:AAW51_0546 | -

Genes: sde:Sde_1283, bif:N288_10810, ssif:AL483_12155, afg:AFULGI_00013060, bif:N288_22440, bif:N288_24890, bif:N288_10775, sbu:SpiBuddy_3010, bif:N288_10785, bif:N288_02875, bif:N288_12280, bif:N288_14955, bif:N288_04285, bif:N288_11990, htu:Htur_4209, src:M271_39285, ttm:Tthe_2393, bif:N288_24270, bif:N288_12825, bif:N288_13690, bif:N288_10790, bif:N288_04905, bif:N288_04900, bif:N288_10805, pbh:AAW51_0546, cow:Calow_1757

Subsystem: Pentose and glucuronate interconversions